Valine, leucine and isoleucine biosynthesis in an organism or community that the file does not name
Subsystem of Ochrobactrum_A_rhizosphaerae_MAG_01_testmultiplegenomes (TheMEMOLab/SalmonMicrobialGenomeAtlas_SMGA), a genome-scale metabolic model of an organism or community that the file does not name. It holds 12 reactions and 14 genes.
The model file names no subsystems; reactions are grouped by the subsystem or pathway that their identifiers have in BiGG, VMH, KEGG or MetaCyc, so a group may be only a fragment of its pathway.

reaction | equation | compartment | EC | gene rule | PMID
R_rxn00735: 2R 3S 3 methylmalate NAD plus oxidoreductase | CO2 + NADH + 2-Oxobutanoate ⇌ NAD+ + D-erythro-3-Methylmalate | cytosol | 1.1.1.85 | Ochrobactrum_A_rhizosphaerae_MAG_01__testmultiplegenomes.RAST.CDS.2181 | -
R_rxn00904: L Valine pyruvate aminotransferase | Pyruvate + L-Valine ⇌ L-Alanine + 3-Methyl-2-oxobutanoate | cytosol | 2.6.1.66 | Ochrobactrum_A_rhizosphaerae_MAG_01__testmultiplegenomes.RAST.CDS.2284 | -
R_rxn00902: acetyl CoA 3 methyl 2 oxobutanoate C acetyltransferase thioester hydrolysing carboxymethyl forming | H2O + Acetyl-CoA + 3-Methyl-2-oxobutanoate → H+ + CoA + 3-Carboxy-3-hydroxy-4-methylpentanoate | cytosol | 2.3.3.13, 4.1.3.12 | Ochrobactrum_A_rhizosphaerae_MAG_01__testmultiplegenomes.RAST.CDS.218 or Ochrobactrum_A_rhizosphaerae_MAG_01__testmultiplegenomes.RAST.CDS.1322 | -
R_rxn02789: 2 Isopropylmalate hydro lyase | 3-Carboxy-3-hydroxy-4-methylpentanoate ⇌ H2O + 2-Isopropylmaleate | cytosol | 4.2.1.33 | Ochrobactrum_A_rhizosphaerae_MAG_01__testmultiplegenomes.RAST.CDS.4129 or (Ochrobactrum_A_rhizosphaerae_MAG_01__testmultiplegenomes.RAST.CDS.4129 and Ochrobactrum_A_rhizosphaerae_MAG_01__testmultiplegenomes.RAST.CDS.1461) or Ochrobactrum_A_rhizosphaerae_MAG_01__testmultiplegenomes.RAST.CDS.1461 | -
R_rxn02811: 3 Isopropylmalate hydro lyase | 3-Carboxy-2-hydroxy-4-methylpentanoate ⇌ H2O + 2-Isopropylmaleate | cytosol | 4.2.1.33 | Ochrobactrum_A_rhizosphaerae_MAG_01__testmultiplegenomes.RAST.CDS.4129 or (Ochrobactrum_A_rhizosphaerae_MAG_01__testmultiplegenomes.RAST.CDS.1461 and Ochrobactrum_A_rhizosphaerae_MAG_01__testmultiplegenomes.RAST.CDS.4129) or Ochrobactrum_A_rhizosphaerae_MAG_01__testmultiplegenomes.RAST.CDS.1461 | -
R_rxn03062: 3 Isopropylmalate NAD plus oxidoreductase | NAD+ + 3-Carboxy-2-hydroxy-4-methylpentanoate ⇌ H+ + NADH + 3-Carboxy-4-methyl-2-oxopentanoate | cytosol | 1.1.1.85 | Ochrobactrum_A_rhizosphaerae_MAG_01__testmultiplegenomes.RAST.CDS.2181 | -
R_rxn01208: R01652 | H+ + 3-Carboxy-4-methyl-2-oxopentanoate → CO2 + 4-Methyl-2-oxopentanoate | cytosol | - | unknown gene | -
R_rxn03068: 2 3 Dihydroxy 3 methylbutanoate NADP plus oxidoreductase isomerizing | NADP+ + (R)-2,3-Dihydroxy-3-methylbutanoate ⇌ H+ + NADPH + 2-Oxo-3-hydroxyisovalerate | cytosol | 1.1.1.86 | Ochrobactrum_A_rhizosphaerae_MAG_01__testmultiplegenomes.RAST.CDS.3583 | -
R_rxn03435: 2 3 Dihydroxy 3 methylpentanoate NADP plus oxidoreductase isomerizing | NADP+ + (R)-2,3-Dihydroxy-3-methylpentanoate ⇌ H+ + NADPH + (R)-3-Hydroxy-3-methyl-2-oxopentanoate | cytosol | 1.1.1.86 | Ochrobactrum_A_rhizosphaerae_MAG_01__testmultiplegenomes.RAST.CDS.3583 | -
R_rxn03437: 2 3 Dihydroxy 3 methylpentanoate hydro lyase | (R)-2,3-Dihydroxy-3-methylpentanoate → H2O + (S)-3-Methyl-2-oxopentanoate | cytosol | 4.2.1.9 | Ochrobactrum_A_rhizosphaerae_MAG_01__testmultiplegenomes.RAST.CDS.1053 | -
R_rxn05109: R07399 | H2O + Pyruvate + Acetyl-CoA → H+ + CoA + D-Citramalate | cytosol | 2.3.1.182 | Ochrobactrum_A_rhizosphaerae_MAG_01__testmultiplegenomes.RAST.CDS.3054 | -
R_rxn08043: pyruvate 2 oxobutanoate acetaldehydetransferase decarboxylating | H+ + Pyruvate + 2-Oxobutanoate → CO2 + (S)-2-Aceto-2-hydroxybutanoate | cytosol | 2.2.1.6 | (Ochrobactrum_A_rhizosphaerae_MAG_01__testmultiplegenomes.RAST.CDS.77 or Ochrobactrum_A_rhizosphaerae_MAG_01__testmultiplegenomes.RAST.CDS.3595 or Ochrobactrum_A_rhizosphaerae_MAG_01__testmultiplegenomes.RAST.CDS.78 or Ochrobactrum_A_rhizosphaerae_MAG_01__testmultiplegenomes.RAST.CDS.76) or Ochrobactrum_A_rhizosphaerae_MAG_01__testmultiplegenomes.RAST.CDS.3594 | -

Genes: Ochrobactrum_A_rhizosphaerae_MAG_01__testmultiplegenomes.RAST.CDS.2181, Ochrobactrum_A_rhizosphaerae_MAG_01__testmultiplegenomes.RAST.CDS.218, Ochrobactrum_A_rhizosphaerae_MAG_01__testmultiplegenomes.RAST.CDS.1322, Ochrobactrum_A_rhizosphaerae_MAG_01__testmultiplegenomes.RAST.CDS.2284, Ochrobactrum_A_rhizosphaerae_MAG_01__testmultiplegenomes.RAST.CDS.4129, Ochrobactrum_A_rhizosphaerae_MAG_01__testmultiplegenomes.RAST.CDS.1461, Ochrobactrum_A_rhizosphaerae_MAG_01__testmultiplegenomes.RAST.CDS.3583, Ochrobactrum_A_rhizosphaerae_MAG_01__testmultiplegenomes.RAST.CDS.1053, Ochrobactrum_A_rhizosphaerae_MAG_01__testmultiplegenomes.RAST.CDS.3054, Ochrobactrum_A_rhizosphaerae_MAG_01__testmultiplegenomes.RAST.CDS.77, Ochrobactrum_A_rhizosphaerae_MAG_01__testmultiplegenomes.RAST.CDS.3595, Ochrobactrum_A_rhizosphaerae_MAG_01__testmultiplegenomes.RAST.CDS.78, Ochrobactrum_A_rhizosphaerae_MAG_01__testmultiplegenomes.RAST.CDS.76, Ochrobactrum_A_rhizosphaerae_MAG_01__testmultiplegenomes.RAST.CDS.3594